Phenylobacterium-zucineum (paromita98/RECONSTRUCTION-OF-GENOME-SCALE-METABOLIC-MODEL): 5'-deoxyadenosine degradation II
Organism: Phenylobacterium zucineum
4 reactions.

1. Methylthioadenosine methylthioribohydrolase, EC 3.2.2.9, 3.2.2.16
   H2O + 5-Methylthioadenosine ⇌ Adenine + 5-Methylthio-D-ribose  (cytosol)

2. 5-Methylthio-5-deoxy-D-ribose-1-phosphate ketol-isomerase, EC 5.3.1.23
   methylthioribose-1-phosphate ⇌ methylthioribulose-1-phosphate  (cytosol)

3. S-methyl-5-thioribose-1-phosphate isomerase, EC 5.3.1.23
   5-Deoxyribose-1-phosphate ⇌ 5-deoxy-D-ribulose-1-phosphate-c0  (cytosol)

4. 5-deoxyribulose-1-phosphate aldolase, EC 4.1.2.62
   5-deoxy-D-ribulose-1-phosphate-c0 ⇌ Acetaldehyde + Glycerone-phosphate  (cytosol)